EMBL GEMs Aliivibrio salmonicida LFI1238: Folate Metabolism
Organism: Aliivibrio salmonicida LFI1238
11 reactions and 7 genes.
The model file names no subsystems; reactions are grouped by the subsystem or pathway that their identifiers have in BiGG, VMH, KEGG or MetaCyc, so a group may be only a fragment of its pathway.

1. Glycolaldehyde dehydrogenase (GCALDD), EC 1.2.1.21
   Glycolaldehyde + H2O + NAD+ -> Glycolate + 2 H+ + NADH  (cytosol)

2. 2-amino-4-hydroxy-6-hydroxymethyldihydropteridine diphosphokinase (HPPK)
   ATP + 2 Amino 4 hydroxy 6 hydroxymethyl 7 8 dihydropteridine -> AMP + H+ + 2 Amino 4 hydroxy 6 hydroxymethyl 7 8 dihydropteridine diphosphate  (cytosol)
   Genes: WP_012551143.1

3. Dihydropteroate synthase (FOLD3), EC 2.5.1.15
   4-Aminobenzoate + 2 Amino 4 hydroxy 6 hydroxymethyl 7 8 dihydropteridine diphosphate -> Dihydropteroate + Diphosphate  (cytosol)

4. Methylenetetrahydrofolate dehydrogenase (NADP) (MTHFD), EC 1.5.1.5
   5,10-Methylenetetrahydrofolate + NADP+ <-> 5,10-Methenyltetrahydrofolate + NADPH  (cytosol)
   Genes: WP_012550725.1

5. Methenyltetrahydrofolate cyclohydrolase (MTHFC), EC 3.5.4.9
   H2O + 5,10-Methenyltetrahydrofolate <-> 10-Formyltetrahydrofolate + H+  (cytosol)
   Genes: WP_012550701.1 or WP_012550725.1

6. Formyltetrahydrofolate deformylase (FTHFD), EC 3.5.1.10
   10-Formyltetrahydrofolate + H2O -> Formate + H+ + 5,6,7,8-Tetrahydrofolate  (cytosol)
   Genes: WP_012549687.1

7. Formate-tetrahydrofolate ligase (FTHFLi), EC 6.3.4.3
   ATP + Formate + 5,6,7,8-Tetrahydrofolate -> 10-Formyltetrahydrofolate + ADP + Phosphate  (cytosol)
   Genes: WP_012550701.1

8. Tetrahydrofolate aminomethyltransferase (THFAT), EC 2.1.2.10
   H2O + 5,10-Methenyltetrahydrofolate -> 5-Formyltetrahydrofolate + H+  (cytosol)
   Genes: WP_012549648.1

9. Aminomethyltransferase (FOMETRi), EC 2.1.2.10
   5-Formyltetrahydrofolate + H+ -> H2O + 5,10-Methenyltetrahydrofolate  (cytosol)
   Genes: WP_012551013.1

10. 5,10-methylenetetrahydrofolate reductase (NADH) (MTHFR2), EC 1.5.1.20
   2 H+ + 5,10-Methylenetetrahydrofolate + NADH -> 5-Methyltetrahydrofolate + NAD+  (cytosol)
   Genes: WP_012551199.1

11. 5,10-methylenetetrahydrofolate reductase (NADH) (MTHFR2_1), EC 1.5.1.20
   H+ + 5,10-Methylenetetrahydrofolate + NADH -> 5-Methyltetrahydrofolate + NAD+  (cytosol)
   Genes: WP_012551199.1

Genes: WP_012551013.1, WP_012549687.1, WP_012550701.1, WP_012551143.1, WP_012550725.1, WP_012551199.1, WP_012549648.1